Cardiolipin Biosynthesis CL(i-13:0/i-19:0/a-13:0/i-14:0) (SMP0059204, PW060143)

Organism: Homo sapiens
Category: Disease

Summary:
Cardiolipin (CL) is an important component of the inner mitochondrial membrane where it constitutes about 20% of the total lipid composition. It is essential for the optimal function of numerous enzymes that are involved in mitochondrial energy metabolism. (Wikipedia) Cardiolipin biosynthesis occurs mainly in the mitochondria, but there also exists an alternative synthesis route for CDP-diacylglycerol that takes place in the endoplasmic reticulum. This second route may supplement this pathway. All membrane-localized enzymes are coloured dark green in the image. First, dihydroxyacetone phosphate (or glycerone phosphate) from glycolysis is used by the cytosolic enzyme glycerol-3-phosphate dehydrogenase [NAD(+)] to synthesize sn-glycerol 3-phosphate. Second, the mitochondrial outer membrane enzyme glycerol-3-phosphate acyltransferase esterifies an acyl-group to the sn-1 position of sn-glycerol 3-phosphate to form 1-acyl-sn-glycerol 3-phosphate (lysophosphatidic acid or LPA). Third, the enzyme 1-acyl-sn-glycerol-3-phosphate acyltransferase converts LPA into phosphatidic acid (PA or 1,2-diacyl-sn-glycerol 3-phosphate) by esterifying an acyl-group to the sn-2 position of the glycerol backbone. PA is then transferred to the inner mitochondrial membrane to continue cardiolipin synthesis. Fourth, magnesium-dependent phosphatidate cytidylyltransferase catalyzes the conversion of PA into CDP-diacylglycerol. Fifth, CDP-diacylglycerol--glycerol-3-phosphate 3-phosphatidyltransferase synthesizes phosphatidylglycerophosphate (PGP). Sixth, phosphatidylglycerophosphatase and protein-tyrosine phosphatase dephosphorylates PGP to form phosphatidylglycerol (PG). Last, cardiolipin synthase catalyzes the synthesis of cardiolipin by transferring a phosphatidyl group from a second CDP-diacylglycerol to PG. It requires a divalent metal cation cofactor. Newly synthesized cardiolipins undergo remodeling, a process carried out by the enzyme tafazzin. A mutated tafazzin gene disrupts this post-synthetic remodeling and causes Barth syndrome (BTHS), an X-linked human disease (PMID: 16973164). BTHS patients seem to lack acyl specificity and consequently, many potential cardiolipin species can exist (PMID: 16226238).

Steps:
1. NADH + Dihydroxyacetone phosphate + Hydrogen Ion => NAD + Glycerol 3-phosphate; catalyst: Glycerol-3-phosphate dehydrogenase [NAD(+)], cytoplasmic (GPD1)
2. Isotridecanoyl-CoA + Glycerol 3-phosphate => Coenzyme A + LPA(i-13:0/0:0); catalyst: Glycerol-3-phosphate acyltransferase 1, mitochondrial (GPAM)
3. LPA(i-13:0/0:0) + Isononadecanoyl-CoA => Coenzyme A + PA(i-13:0/i-19:0); catalyst: 1-acyl-sn-glycerol-3-phosphate acyltransferase epsilon (AGPAT5)
4. Cytidine triphosphate + PA(i-13:0/i-19:0) => CDP-DG(i-13:0/i-19:0) + Pyrophosphate; catalyst: Phosphatidate cytidylyltransferase 2 (CDS2); EC 2.7.7.41
5. CDP-DG(i-13:0/i-19:0) + Glycerol 3-phosphate => PGP(i-13:0/i-19:0) + Cytidine monophosphate; catalyst: CDP-diacylglycerol--glycerol-3-phosphate 3-phosphatidyltransferase, mitochondrial (PGS1); EC 2.7.8.5
6. PGP(i-13:0/i-19:0) + Water => PG(i-13:0/i-19:0) + Phosphate; catalyst: Phosphatidylglycerophosphatase and protein-tyrosine phosphatase 1 (PTPMT1)
7. PG(i-13:0/i-19:0) + CDP-DG(a-13:0/i-14:0) => Cytidine monophosphate + CL(i-13:0/i-19:0/a-13:0/i-14:0); catalyst: Cardiolipin synthase (CRLS1)

Linked pathways:
Glycolysis via Dihydroxyacetone phosphate

Proteins:
Phosphatidate cytidylyltransferase 2 (CDS2, O95674); Cardiolipin synthase (CRLS1, Q9UJA2); CDP-diacylglycerol--glycerol-3-phosphate 3-phosphatidyltransferase, mitochondrial (PGS1, Q32NB8); Glycerol-3-phosphate acyltransferase 1, mitochondrial (GPAM, Q9HCL2); Glycerol-3-phosphate dehydrogenase [NAD(+)], cytoplasmic (GPD1, P21695); Phosphatidylglycerophosphatase and protein-tyrosine phosphatase 1 (PTPMT1, Q8WUK0); 1-acyl-sn-glycerol-3-phosphate acyltransferase epsilon (AGPAT5, Q9NUQ2)

Metabolites:
CDP-DG(a-13:0/i-14:0); CDP-DG(i-13:0/i-19:0); CL(i-13:0/i-19:0/a-13:0/i-14:0); Coenzyme A; Cytidine monophosphate; Cytidine triphosphate; Dihydroxyacetone phosphate; Glycerol 3-phosphate; Hydrogen Ion; Isononadecanoyl-CoA; Isotridecanoyl-CoA; LPA(i-13:0/0:0); NAD; NADH; PA(i-13:0/i-19:0); PG(i-13:0/i-19:0); PGP(i-13:0/i-19:0); Phosphate; Pyrophosphate; Water

References:
PMID 16678169, PMID 21173190, PMID 22409430, PMID 18238778, PMID 16460752, PMID 24549054, PMID 7772607, PMID 14702039, PMID 17974005